R_bromii_L263 (cumbof/muODE): poly(glycerol phosphate) wall teichoic acid biosynthesis
Organism: an organism or community that the file does not name
4 reactions and 6 genes.

1. ATP phosphohydrolase (protein-secreting) (rxn00062_c0), EC 7.1.2.2
   H2O + ATP → Phosphate + H+ + ADP  (cytosol)
   Genes: NZ_DS480312_1_508 or NZ_DS480326_1_15 or NZ_DS480312_1_83 or NZ_DS480322_1_163 or NZ_DS480327_1_34

2. Teichoic acid (unsubstituted) export (rxn10194_c0), EC 7.5.2.4
   Prenol-45n teichoic acid + Peptidoglycan polymer (n-1 subunits) ⇌ H+ + Undecaprenylphosphate + glycerol teichoic acid (n=45), linked, unsubstituted  (cytosol)
   Genes: NZ_DS480325_1_67

3. Teichoic acid (glucose substituted) export (rxn10195_c0), EC 7.5.2.4
   Peptidoglycan polymer (n-1 subunits) + Prenol-45n teichoic acid-glucose substituted ⇌ H+ + Undecaprenylphosphate + glycerol teichoic acid (n=45), linked, glucose substituted  (cytosol)
   Genes: NZ_DS480325_1_67

4. Teichoic acid (D-alanine substituted) export (rxn10196_c0), EC 7.5.2.4
   Peptidoglycan polymer (n-1 subunits) + Prenol-45n teichoic acid-alanine substituted ⇌ H+ + Undecaprenylphosphate + glycerol teichoic acid (n=45), linked, D-ala substituted  (cytosol)
   Genes: NZ_DS480325_1_67